355277.4.JB197 (O2U/Lepto-Gluc-Metab): Glycerolipid metabolism
Organism: an organism or community that the file does not name
7 reactions and 14 genes.
The model file names no subsystems; reactions are grouped by the subsystem or pathway that their identifiers have in BiGG, VMH, KEGG or MetaCyc, so a group may be only a fragment of its pathway.
The model names genes by KEGG entries, such as lbj:LBJ_0465. These are probably homologs, not this organism's own genes.

- D-Glyceraldehyde + H2O + NAD => Glycerate + NADH + 2 H+ in the cytosol. D-Glyceraldehyde:Nad+ Oxidoreductase (EC 1.2.1.3), encoded by lbj:LBJ_0465 or sld:T261_0279.
- Triglyceride + H2O <=> 1,2-Diacyl-sn-glycerol + H+ + Fatty acid in the cytosol. Triacylglycerol acylhydrolase (EC 3.1.1.3), encoded by hor:Hore_11350 or scl:sce8975 or fia:NA23_08610 or pca:Pcar_0622 or ote:Oter_1332.
- Diglucosyl-diacylglycerol + Phosphatidylglycerol <=> Glycerophosphoglycoglycerolipid + 1,2-Diacyl-sn-glycerol in the cytosol. Phosphatidylglycerol:Membrane-Derived-Oligosaccharide-D-Glucose Glycerophosphotransferase (EC 2.7.8.20), encoded by pom:MED152_04280 or gpb:HDN1F_24370.
- 1,2-Diacyl-sn-glycerol + H2O <=> Glyceride + Carboxylic acid + H+ in the cytosol. Diacylglycerol Acylhydrolase (EC 3.1.1.3, 3.1.1.79), encoded by hor:Hore_11350 or scl:sce8975 or fia:NA23_08610 or pca:Pcar_0622 or ote:Oter_1332.
- H2O + Glyceride <=> Carboxylic acid + H+ + Glycerol in the cytosol. Monoacylglycerol Acylhydrolase (EC 3.1.1.23, 3.1.1.79), encoded by lbj:LBJ_2205 or lst:LSS_18828.
- Glycerol + ATP <=> Glycerol-3-phosphate + ADP + H+ in the cytosol. ATP:glycerol 3-phosphotransferase (EC 2.7.1.30), encoded by lbj:LBJ_0524 or lbj:LBJ_1891.
- 2,3-Di-O-acyl-1-O-(6-O-alpha-D-galactosyl-beta-D-galactosyl)-D- glycerol + H2O <=> MGDG + alpha-D-Galactose in the cytosol. Digalactosyl-diacylglycerol galactohydrolase (EC 3.2.1.22), encoded by lbj:LBJ_2282.

Genes: lbj:LBJ_0465, sld:T261_0279, lbj:LBJ_0524, lbj:LBJ_1891, hor:Hore_11350, scl:sce8975, fia:NA23_08610, pca:Pcar_0622, ote:Oter_1332, pom:MED152_04280, gpb:HDN1F_24370, lbj:LBJ_2282, lbj:LBJ_2205, lst:LSS_18828